Cardiolipin Biosynthesis CL(20:2(11Z,14Z)/16:0/14:0/18:0) (SMP0661146)

Organism: Rattus norvegicus
Category: Metabolite Pathway / Metabolic
Propagated by homology from SMP0220613

Summary
Cardiolipin (CL) is an important component of the inner mitochondrial membrane where it constitutes about 20% of the total lipid composition. It is essential for the optimal function of numerous enzymes that are involved in mitochondrial energy metabolism (Wikipedia). Cardiolipin biosynthesis occurs mainly in the mitochondria, but there also exists an alternative synthesis route for CDP-diacylglycerol that takes place in the endoplasmic reticulum. This second route may supplement this pathway. All membrane-localized enzymes are coloured dark green in the image. First, dihydroxyacetone phosphate (or glycerone phosphate) from glycolysis is used by the cytosolic enzyme glycerol-3-phosphate dehydrogenase [NAD(+)] to synthesize sn-glycerol 3-phosphate. Second, the mitochondrial outer membrane enzyme glycerol-3-phosphate acyltransferase esterifies an acyl-group to the sn-1 position of sn-glycerol 3-phosphate to form 1-acyl-sn-glycerol 3-phosphate (lysophosphatidic acid or LPA). Third, the enzyme 1-acyl-sn-glycerol-3-phosphate acyltransferase converts LPA into phosphatidic acid (PA or 1,2-diacyl-sn-glycerol 3-phosphate) by esterifying an acyl-group to the sn-2 position of the glycerol backbone. PA is then transferred to the inner mitochondrial membrane to continue cardiolipin synthesis. Fourth, magnesium-dependent phosphatidate cytidylyltransferase catalyzes the conversion of PA into CDP-diacylglycerol. Fifth, CDP-diacylglycerol--glycerol-3-phosphate 3-phosphatidyltransferase synthesizes phosphatidylglycerophosphate (PGP). Sixth, phosphatidylglycerophosphatase and protein-tyrosine phosphatase dephosphorylates PGP to form phosphatidylglycerol (PG). Last, cardiolipin synthase catalyzes the synthesis of cardiolipin by transferring a phosphatidyl group from a second CDP-diacylglycerol to PG. It requires a divalent metal cation cofactor.

References
PMID 15057822, PMID 22673903, PMID 15489334, PMID 15632090